One subsystem of 1640515.0 (lanl/friendlyNets), a genome-scale metabolic model of Candidatus Sysuimicrobiota bacterium CSP1-3: 3 reactions.
The model file names no subsystems; reactions are grouped by the subsystem or pathway that their identifiers have in BiGG, VMH, KEGG or MetaCyc, so a group may be only a fragment of its pathway.

1. rxn43975_c0, EC 2.7.1.185
   ATP + Mevalonic acid => (3R)-5-hydroxy-3-methyl-3-(phosphonatooxy)pentanoate + ADP + H+  (cytosol)

2. (R)-mevalonate 3-phosphate 5-hosphotransferase, EC 2.7.1.186
   ATP + (3R)-5-hydroxy-3-methyl-3-(phosphonatooxy)pentanoate => (3R)-3-methyl-3,5-bis(phosphonatooxy)pentanoate + ADP + H+  (cytosol)

3. rxn41263_c0, EC 4.1.1.110
   H+ + (3R)-3-methyl-3,5-bis(phosphonatooxy)pentanoate => Isopentenyl phosphate + Phosphate + CO2  (cytosol)

Subsystem: mevalonate pathway III (archaea)